One subsystem of AGORA2 Fusobacterium periodonticum 2 1 31, a genome-scale metabolic model of Fusobacterium periodonticum 2 1 31, version 2.01: 8 reactions and 7 genes.

- ATP + alpha-D-Ribose 5-phosphate <-> AMP + H+ + 5-Phospho-alpha-D-ribose 1-diphosphate in the cytosol. Phosphoribosylpyrophosphate Synthetase (EC 2.7.6.1), encoded by 469599.3.peg.1277.
- alpha-D-Ribose 5-phosphate <-> D-ribulose 5-phosphate(2-) in the cytosol. Ribose-5-Phosphate Isomerase (EC 5.3.1.6), encoded by 469599.3.peg.1157.
- D-ribulose 5-phosphate(2-) <-> D-xylulose 5-phosphate(2-) in the cytosol. Ribulose 5-Phosphate 3-Epimerase (EC 5.1.3.1), encoded by 469599.3.peg.1289.
- alpha-D-Ribose 5-phosphate + D-xylulose 5-phosphate(2-) <-> Glyceraldehyde 3-phosphate + Sedoheptulose 7-phosphate in the cytosol. Transketolase (EC 2.2.1.1), encoded by 469599.3.peg.2236 and 469599.3.peg.2237.
- Glyceraldehyde 3-phosphate + Sedoheptulose 7-phosphate <-> D-Erythrose 4-phosphate + D-Fructose 6-phosphate in the cytosol. Transaldolase (EC 2.2.1.2), no gene assigned.
- Sedoheptulose 1,7-bisphosphate <-> Dihydroxyacetone phosphate + D-Erythrose 4-phosphate in the cytosol. Sedoheptulose 1,7-bisphosphate D-glyceraldehyde-3-phosphate-lyase (EC 4.1.2.13), encoded by 469599.3.peg.1445.
- D-Erythrose 4-phosphate + D-xylulose 5-phosphate(2-) <-> D-Fructose 6-phosphate + Glyceraldehyde 3-phosphate in the cytosol. Transketolase (EC 2.2.1.1), encoded by 469599.3.peg.2236 and 469599.3.peg.2237.
- ATP + Sedoheptulose 7-phosphate -> ADP + H+ + Sedoheptulose 1,7-bisphosphate in the cytosol. ATPSedoheptulose 7-phosphate 1-phosphotransferase (EC 2.7.1.11), encoded by 469599.3.peg.1497.

Genes: 469599.3.peg.1445, 469599.3.peg.1497, 469599.3.peg.1277, 469599.3.peg.1289, 469599.3.peg.1157, 469599.3.peg.2236, 469599.3.peg.2237

Subsystem: Pentose phosphate pathway